Lactobacillus gasseri strain PSS7772D (Tjmoutinho/Lactobacillus), a genome-scale metabolic model of Lactobacillus gasseri: subsystems with one or two reactions
The model file names no subsystems; reactions are grouped by the subsystem or pathway that their identifiers have in BiGG, VMH, KEGG or MetaCyc, so a group may be only a fragment of its pathway.

Limonene and pinene degradation
- H2O + NAD + trans-2-Methyl-5-isopropylhexa-2,5-dienal <-> NADH + 2 H+ + trans-2-Methyl-5-isopropylhexa-2,5-dienoic acid in the cytosol. trans-2-Methyl-5-isopropylhexa-2,5-dienal dehydrogenase (EC 1.2.1.-), encoded by 1596__SBML_DOT$SBML_DOT__peg_._1081.
- H2O + NAD + cis-2-Methyl-5-isopropylhexa-2,5-dienal <-> NADH + 2 H+ + cis-2-Methyl-5-isopropylhexa-2,5-dienoic acid in the cytosol. cis-2-Methyl-5-isopropylhexa-2,5-dienal dehydrogenase (EC 1.2.1.-), encoded by 1596__SBML_DOT$SBML_DOT__peg_._1081.

S-adenosyl-L-methionine cycle I
- S-Ribosylhomocysteine -> Homocysteine + 4-5-dihydroxy-2-3-pentanedione in the cytosol. S-ribosylhomocysteine lyase (EC 4.4.1.21), encoded by 1596__SBML_DOT$SBML_DOT__peg_._1119.

Methane metabolism
- ATP + D-fructose-6-phosphate <-> ADP + H+ + D-fructose-1,6-bisphosphate in the cytosol. ATP:D-fructose-6-phosphate 1-phosphotransferase (EC 2.7.1.11), encoded by 1596__SBML_DOT$SBML_DOT__peg_._18 or (1596__SBML_DOT$SBML_DOT__peg_._1742 or 1596__SBML_DOT$SBML_DOT__peg_._1743).
- D-fructose-1,6-bisphosphate <-> Glycerone-phosphate + Glyceraldehyde3-phosphate in the cytosol. D-fructose-1,6-bisphosphate D-glyceraldehyde-3-phosphate-lyase (glycerone-phosphate-forming) (EC 4.1.2.13), encoded by 1596__SBML_DOT$SBML_DOT__peg_._1573.

Citrate cycle (TCA cycle)
- ATP + CoA + Citrate <-> ADP + Phosphate + Acetyl-CoA + Oxaloacetate in the cytosol. acetyl-CoA:oxaloacetate C-acetyltransferase [(pro-S)-carboxymethyl-forming, ADP-phosphorylating] (EC 2.3.3.8), encoded by 1596__SBML_DOT$SBML_DOT__peg_._577.
- L-Malate <-> H2O + Fumarate in the cytosol. (S)-malate hydro-lyase (fumarate-forming) (EC 4.2.1.2), encoded by 1596__SBML_DOT$SBML_DOT__peg_._804.

(aminomethyl)phosphonate degradation
- H2O + PPi -> 2 Phosphate + H+ in the cytosol. diphosphate phosphohydrolase (EC 3.6.1.1), encoded by 1596__SBML_DOT$SBML_DOT__peg_._1423.

beta-Alanine metabolism
- H2O + N-Acetyl-beta-alanine <-> Acetate + beta-Alanine in the cytosol. N-Acetyl-beta-alanine amidohydrolase (EC 3.5.1.21), encoded by 1596__SBML_DOT$SBML_DOT__peg_._355.

Phosphonate and phosphinate metabolism
- CTP + Ciliatine <-> PPi + H+ + CMPciliatine in the cytosol. CTP:ethanolamine-phosphate cytidylyltransferase (EC 2.7.7.14), encoded by 1596__SBML_DOT$SBML_DOT__peg_._841.

Taurine and hypotaurine metabolism
- ATP + Acetate <-> ADP + Acetylphosphate in the cytosol. ATP:acetate phosphotransferase (EC 2.7.2.1, 2.7.2.15), encoded by 1596__SBML_DOT$SBML_DOT__peg_._388 or 1596__SBML_DOT$SBML_DOT__peg_._562.
- Phosphate + Acetyl-CoA <-> CoA + Acetylphosphate in the cytosol. acetyl-CoA:phosphate acetyltransferase (EC 2.3.1.8), encoded by 1596__SBML_DOT$SBML_DOT__peg_._534.

pyruvate fermentation to opines
- H2O + NAD + beta-Alanopine <-> NADH + Pyruvate + H+ + beta-Alanine in the cytosol. N-(D-1-carboxyethyl)-beta-alanine:NAD+ oxidoreductase (beta-alanine-forming) (EC 1.5.1.26), encoded by 1596__SBML_DOT$SBML_DOT__peg_._124.

Phenylalanine metabolism
- NAD + CoA + Acetaldehyde <-> NADH + Acetyl-CoA + H+ in the cytosol. acetaldehyde:NAD+ oxidoreductase (CoA-acetylating) (EC 1.2.1.10), encoded by 1596__SBML_DOT$SBML_DOT__peg_._1154.
- L-Phenylalanine + H+ -> CO2 + Phenethylamine in the cytosol. L-phenylalanine carboxy-lyase (phenylethylamine-forming) (EC 4.1.1.28, 4.1.1.53), encoded by 1596__SBML_DOT$SBML_DOT__peg_._1088.

Fatty Acid Degradation
- 2 Acetyl-CoA <-> CoA + Acetoacetyl-CoA in the cytosol. Acetyl-CoA:acetyl-CoA C-acetyltransferase (EC 2.3.1.9), encoded by 1596__SBML_DOT$SBML_DOT__peg_._458 or 1596__SBML_DOT$SBML_DOT__peg_._458.
- NAD + 1-Alcohol <-> NADH + H+ + RCHO in the cytosol. primary_alcohol:NAD+ oxidoreductase (EC 1.1.1.1, 1.1.1.71), encoded by 1596__SBML_DOT$SBML_DOT__peg_._1154.

L-proline biosynthesis II (from arginine)
- H2O + 2 H+ + Citrulline <-> CO2 + NH3 + Ornithine in the cytosol. L-Citrulline N5-carbamoyldihydrolase (EC 3.5.1.20), encoded by 1596__SBML_DOT$SBML_DOT__peg_._1023 or 1596__SBML_DOT$SBML_DOT__peg_._493.

poly(ribitol phosphate) wall teichoic acid biosynthesis I (B. subtilis)
- UDP-N-acetyl-D-mannosamine + Undecaprenyl diphospho N-acetyl-glucosamine <-> UDP + N-Acetyl-beta-D-mannosaminyl-1,4-N-acetyl-D- glucosaminyldiphosphoundecaprenol in the cytosol. UDP-N-acetyl-D-mannosamine:N-acetyl-beta-D-glucosaminyldiphosphoundecaprenol beta-1,4-N-acetylmannosaminyltransferase (EC 2.4.1.187), encoded by 1596__SBML_DOT$SBML_DOT__peg_._1800.

Steroid biosynthesis
- S-Adenosyl-L-methionine + Cycloartenol <-> S-Adenosyl-homocysteine + H+ + 24-Methylenecycloartanol in the cytosol. rxn07312 (EC 2.1.1.41), encoded by 1596__SBML_DOT$SBML_DOT__peg_._123.
- S-Adenosyl-L-methionine + Zymosterol <-> S-Adenosyl-homocysteine + H+ + Fecosterol in the cytosol. S-Adenosyl-L-methionine:zymosterol C-methyltransferase (EC 2.1.1.41), encoded by 1596__SBML_DOT$SBML_DOT__peg_._123.

Sphingolipid metabolism
- H2O + Sphingomyelin <-> H+ + Ceramide + Phosphocholine in the cytosol. Sphingomyelin cholinephosphohydrolase (EC 3.1.4.12), encoded by 1596__SBML_DOT$SBML_DOT__peg_._22.
- Neu5Ac + Cerebroside <-> H2O + GM4 in the cytosol. Acylneuraminyl hydrolase (EC 3.2.1.18), encoded by 1596__SBML_DOT$SBML_DOT__peg_._1506 or 1596__SBML_DOT$SBML_DOT__peg_._1507.

fructan biosynthesis
- 2 Sucrose <-> D-Glucose + 1F-beta-D-Fructosylsucrose in the cytosol. sucrose:sucrose 1'-beta-D-fructosyltransferase (EC 2.4.1.99), encoded by 1596__SBML_DOT$SBML_DOT__peg_._1803.

glycerol degradation I
- Glycerol [cytosol] <-> Glycerol [extracellular]. glycerol transport in/out via diffusion reversible, encoded by 1596__SBML_DOT$SBML_DOT__peg_._1560.

citrate lyase activation
- ATP + Dephospho-CoA <-> Adenine + 2'-(5''-triphosphoribosyl)-3'-dephospho-CoA in the cytosol. ATP:3'-dephospho-CoA 5-triphosphoribosyltransferase (EC 2.4.2.52, 2.7.8.25), encoded by 1596__SBML_DOT$SBML_DOT__peg_._596.

Inositol phosphate metabolism
- ATP + Inositol 1,3,4,6-tetrakisphosphate <-> ADP + Inositol 1,3,4,5,6-pentakisphosphate in the cytosol. ATP:1D-myo-inositol-1,3,4,6-tetrakisphosphate 5-phosphotransferase (EC 2.7.1.140), encoded by 1596__SBML_DOT$SBML_DOT__peg_._1933.

Clavulanic acid biosynthesis
- L-Arginine + Glyceraldehyde3-phosphate <-> Phosphate + H+ + L-N2-(2-Carboxyethyl)arginine in the cytosol. rxn03762 (EC 2.5.1.66), encoded by 1596__SBML_DOT$SBML_DOT__peg_._148.

Carbon fixation in photosynthetic organisms
- Sedoheptulose 1,7-bisphosphate <-> Glycerone-phosphate + D-Erythrose4-phosphate in the cytosol. Sedoheptulose 1,7-bisphosphate D-glyceraldehyde-3-phosphate-lyase (EC 4.1.2.-, 4.1.2.13), encoded by 1596__SBML_DOT$SBML_DOT__peg_._1573.
- Phosphate + D-fructose-6-phosphate -> H2O + Acetylphosphate + D-Erythrose4-phosphate in the cytosol. D-fructose-6-phosphate D-erythrose-4-phosphate-lyase (adding phosphate; acetyl-phosphate-forming) (EC 4.1.2.22), encoded by 1596__SBML_DOT$SBML_DOT__peg_._1335.

Synthesis and degradation of ketone bodies
- H2O + Acetyl-CoA + Acetoacetyl-CoA -> CoA + H+ + HMG-CoA in the cytosol. acetyl-CoA:acetoacetyl-CoA C-acetyltransferase (thioester-hydrolysing, carboxymethyl-forming) (EC 2.3.3.10, 4.1.3.5), encoded by 1596__SBML_DOT$SBML_DOT__peg_._456.

Ether lipid metabolism
- CMP + 2 H+ + Plasmenylethanolamine <-> CDPethanolamine + 1-Alkenyl-2-acylglycerol in the cytosol. rxn07261 (EC 2.7.8.1), encoded by 1596__SBML_DOT$SBML_DOT__peg_._1461.
- CDPethanolamine + 1-Alkyl-2-acylglycerol <-> CMP + 2 H+ + 1-Alkyl-2-acylglycerophosphoethanolamine in the cytosol. CDPethanolamine:1-alkyl-2-acylglycerol ethanolaminephosphotransferase (EC 2.7.8.1), encoded by 1596__SBML_DOT$SBML_DOT__peg_._1461.

Polycyclic aromatic hydrocarbon degradation
- H2O + NAD + 1-Hydroxy-2-naphthaldehyde <-> NADH + 2 H+ + 1-Hydroxy-2-naphthoate in the cytosol. rxn03921 (EC 1.2.1.-), encoded by 1596__SBML_DOT$SBML_DOT__peg_._1081.
- H2O + NAD + o-Formylbenzoic acid <-> NADH + 2 H+ + Phthalate in the cytosol. 2-formylbenzoate:NAD+ oxidoreductase (EC 1.2.1.78), encoded by 1596__SBML_DOT$SBML_DOT__peg_._1081.

Lysine degradation
- 2-Oxo-6-aminocaproate -> H2O + H+ + delta1-Piperideine-2-carboxylate in the cytosol. 6-Amino-2-oxohexanoate cyclation, no gene assigned.

Chloroalkane and chloroalkene degradation
- NAD + trans-3-Chloro-2-propene-1-ol <-> NADH + H+ + 3-Chloroallyl aldehyde in the cytosol. trans-3-Chloro-2-propene-1-ol:NAD+ oxidoreductase (EC 1.1.1.1), encoded by 1596__SBML_DOT$SBML_DOT__peg_._1154.
- NAD + cis-3-Chloro-2-propene-1-ol <-> NADH + H+ + cis-3-Chloroallyl aldehyde in the cytosol. cis-3-Chloro-2-propene-1-ol:NAD+ oxidoreductase (EC 1.1.1.1), encoded by 1596__SBML_DOT$SBML_DOT__peg_._1154.

Flavone and flavonol biosynthesis
- S-Adenosyl-L-methionine + Apigenin <-> S-Adenosyl-homocysteine + H+ + Acacetin in the cytosol. S-Adenosyl-L-methionine:5,7,4'-trihydroxyflavone 4'-O-methyltransferase (EC 2.1.1.75), encoded by 1596__SBML_DOT$SBML_DOT__peg_._91.

Butanoate metabolism
- ACTN <-> (S)-Acetoin in the cytosol. (R)-Acetoin racemase (EC 5.1.2.4), encoded by 1596__SBML_DOT$SBML_DOT__peg_._58.

Streptomycin biosynthesis
- ATP + Streptomycin <-> ADP + Streptomycin 6-phosphate in the cytosol. ATP:streptomycin 6-phosphotransferase (EC 2.7.1.72), encoded by 1596__SBML_DOT$SBML_DOT__peg_._1742 or 1596__SBML_DOT$SBML_DOT__peg_._1743.
- NADP + dTDP-rhamnose <-> NADPH + H+ + dTDP-4-oxo-L-rhamnose in the cytosol. dTDP-6-deoxy-L-mannose:NADP+ 4-oxidoreductase (EC 1.1.1.133), encoded by 1596__SBML_DOT$SBML_DOT__peg_._902 or 1596__SBML_DOT$SBML_DOT__peg_._902.

rubber biosynthesis
- Isopentenyldiphosphate + Farnesyldiphosphate -> PPi + H+ + trans,trans,cis-Geranylgeranyl diphosphate in the cytosol. Farnesyl diphosphate:Isopentenyl diphosphate farnesyl cistransferase (EC 2.5.1.-), encoded by 1596__SBML_DOT$SBML_DOT__peg_._98.

Nitrogen metabolism
- H2O + NADP + Nitrite <-> NADPH + H+ + Nitrate in the cytosol. nitrite:NADP+ oxidoreductase (EC 1.7.1.2, 1.7.1.3), encoded by 1596__SBML_DOT$SBML_DOT__peg_._1515.

sophoraflavanone G biosynthesis
- DMAPP + Leachianone G <-> PPi + H+ + Sophoraflavanone G in the cytosol. dimethylallyl-diphosphate:leachianone-G 2''-dimethylallyltransferase (EC 2.5.1.71), encoded by 1596__SBML_DOT$SBML_DOT__peg_._464.

heterolactic fermentation
- NAD + 6-Phospho-D-gluconate <-> NADH + CO2 + D-Ribulose5-phosphate in the cytosol. rxn11040 (EC 1.1.1.343, 1.1.1.44), encoded by 1596__SBML_DOT$SBML_DOT__peg_._786.

ATP biosynthesis
- ADP [cytosol] + Phosphate [cytosol] + 4 H+ [extracellular] <-> H2O [cytosol] + ATP [cytosol] + 3 H+ [cytosol]. F(1)-ATPase (EC 3.6.3.14, 7.1.2.2), encoded by 1596__SBML_DOT$SBML_DOT__peg_._601 and 1596__SBML_DOT$SBML_DOT__peg_._602 and 1596__SBML_DOT$SBML_DOT__peg_._603 and 1596__SBML_DOT$SBML_DOT__peg_._604.

D-Alanine metabolism
- L-Alanine <-> D-Alanine in the cytosol. alanine racemase (EC 5.1.1.1), encoded by 1596__SBML_DOT$SBML_DOT__peg_._676 or 1596__SBML_DOT$SBML_DOT__peg_._1635.
- ATP + 2 D-Alanine -> ADP + Phosphate + H+ + Ala-Ala in the cytosol. D-AlanineD-Alanine ligase (ADP-forming) (EC 6.3.2.4), no gene assigned.

Lipopolysaccharide biosynthesis
- CTP + KDO -> PPi + H+ + CMP-KDO in the cytosol. CTP:3-deoxy-D-manno-octulosonate cytidylyltransferase (EC 2.7.7.38), encoded by 1596__SBML_DOT$SBML_DOT__peg_._99.

superpathway of methylglyoxal degradation
- D-Lactate + Ubiquinone-8 -> Pyruvate + Ubiquinol-8 in the cytosol. D-lactate dehydrogenase (EC 1.1.-.-, 1.1.2.4, 1.1.5.-), encoded by 1596__SBML_DOT$SBML_DOT__peg_._957.

aerobic respiration I (cytochrome c)
- NADH + H+ + Ubiquinone-8 -> NAD + Ubiquinol-8 in the cytosol. dihydronicotinamide adenine dinucleotide-coenzyme Q reductase (EC 1.6.5.2, 1.6.5.3, 1.6.5.9), encoded by 1596__SBML_DOT$SBML_DOT__peg_._1075.

dibenzothiophene desulfurization
- H2O + 2'-Hydroxybiphenyl-2-sulfinate <-> Sulfite + 2-Biphenylol in the cytosol. 2'-hydroxybiphenyl-2-sulfinate sulfohydrolase (EC 3.13.1.3), encoded by 1596__SBML_DOT$SBML_DOT__peg_._161.

Carotenoid biosynthesis
- Violaxanthin <-> Neoxanthin in the cytosol. violaxanthin-neoxanthin isomerase (epoxide-opening) (EC 5.3.99.9), encoded by 1596__SBML_DOT$SBML_DOT__peg_._1910 or 1596__SBML_DOT$SBML_DOT__peg_._737.
- 9'-cis-Neoxanthin <-> 9-cis-Violaxanthin in the cytosol. violaxanthin-neoxanthin isomerase (epoxide-opening) (EC 5.3.99.9), encoded by 1596__SBML_DOT$SBML_DOT__peg_._1910 or 1596__SBML_DOT$SBML_DOT__peg_._737.

Cyanoamino acid metabolism
- (Z)-Phenylacetaldehyde oxime <-> H2O + Benzyl cyanide in the cytosol. (Z)-phenylacetaldehyde-oxime hydro-lyase (EC 4.99.1.7), encoded by 1596__SBML_DOT$SBML_DOT__peg_._676.

Metabolism of xenobiotics by cytochrome P450
- NADH + H+ + Chloral hydrate <-> H2O + NAD + Trichloroethanol in the cytosol. Trichloroethanol:NAD+ oxidoreductase (EC 1.1.1.1), encoded by 1596__SBML_DOT$SBML_DOT__peg_._1154.

Ascorbate and aldarate metabolism
- Phosphate + H+ + GDP-L-galactose <-> GDP + L-Galactose 1-phosphate in the cytosol. rxn07493 (EC 2.7.7.-, 2.7.7.69), encoded by 1596__SBML_DOT$SBML_DOT__peg_._1048.

Glycosphingolipid biosynthesis - ganglio series
- CMP-N-acetylneuraminate + GM3 <-> CMP + H+ + GD3 in the cytosol. CMP-N-acetylneuraminate:alpha-N-acetylneuraminyl-2,3-beta-D-galactoside alpha-2,8-N-acetylneuraminyltransferase (EC 2.4.99.8), encoded by 1596__SBML_DOT$SBML_DOT__peg_._46.

Benzoate degradation
- H+ + 4-Carboxymuconolactone -> CO2 + 3-oxoadipate-enol-lactone in the cytosol. 4-Carboxymuconolactone carboxy-lyase (EC 4.1.1.44), encoded by 1596__SBML_DOT$SBML_DOT__peg_._1152.
- H2O + NADP + CO2 + Quinol -> NADPH + O2 + 2 H+ + 4-Hydroxybenzoate in the cytosol. 4-hydroxybenzoate,NADPH:oxygen oxidoreductase (1-hydroxylating, decarboxylating) (EC 1.14.13.64), no gene assigned.

L-lysine biosynthesis V
- NADPH + H+ + N2-Acetyl-L-aminoadipyl-delta-phosphate -> NADP + Phosphate + N2-Acetyl-L-aminoadipate semialdehyde in the cytosol. rxn04658 (EC 1.2.1.-), encoded by 1596__SBML_DOT$SBML_DOT__peg_._1081.

Glycerolipid metabolism
- NAD + Glycerol <-> NADH + H+ + D-Glyceraldehyde in the cytosol. Glycerol:NAD+ oxidoreductase (EC 1.1.1.-, 1.1.1.1, 1.1.1.21), encoded by 1596__SBML_DOT$SBML_DOT__peg_._1154.

Drug metabolism - other enzymes
- H2O + H+ + 5'-Deoxy-5-fluorocytidine <-> NH3 + Doxifluridine in the cytosol. 5'-deoxy-5-fluorocytidine aminohydrolase (EC 3.5.4.5), encoded by 1596__SBML_DOT$SBML_DOT__peg_._43.

C5-Branched dibasic acid metabolism
- CO2 + 2-Oxobutyrate <-> H+ + Methyloxaloacetate in the cytosol. methyloxaloacetate carboxy-lyase (2-oxobutanoate-forming) (EC 4.1.1.3), encoded by 1596__SBML_DOT$SBML_DOT__peg_._294.
- L-Citramalyl-CoA <-> H2O + Itaconyl-CoA in the cytosol. (3S)-citramalyl-CoA hydro-lyase (itaconyl-CoA-forming) (EC 4.2.1.56), encoded by 1596__SBML_DOT$SBML_DOT__peg_._487.

sedoheptulose bisphosphate bypass
- ATP + Sedoheptulose7-phosphate <-> ADP + H+ + Sedoheptulose 1,7-bisphosphate in the cytosol. ATP:Sedoheptulose 7-phosphate 1-phosphotransferase (EC 2.7.1.11), encoded by 1596__SBML_DOT$SBML_DOT__peg_._18 or (1596__SBML_DOT$SBML_DOT__peg_._1742 or 1596__SBML_DOT$SBML_DOT__peg_._1743).

pentose phosphate pathway (oxidative branch) I
- NADP + D-glucose-6-phosphate <-> NADPH + H+ + 6-phospho-D-glucono-1-5-lactone in the cytosol. D-glucose-6-phosphate:NADP+ 1-oxidoreductase (EC 1.1.1.363, 1.1.1.49), encoded by 1596__SBML_DOT$SBML_DOT__peg_._402.

Folate biosynthesis
- ATP + L-Glutamate + Dihydropteroate -> ADP + Phosphate + H+ + Dihydrofolate in the cytosol. 7,8-dihydropteroate:L-glutamate ligase (ADP-forming) (EC 6.3.2.12, 6.3.2.17), encoded by 1596__SBML_DOT$SBML_DOT__peg_._1449 and 1596__SBML_DOT$SBML_DOT__peg_._1449.
- ATP + L-Glutamate + Tetrahydrofolate -> ADP + Phosphate + H+ + THF-L-glutamate in the cytosol. Tetrahydrofolate:L-glutamate gamma-ligase (ADP-forming) (EC 6.3.2.17), encoded by 1596__SBML_DOT$SBML_DOT__peg_._1449 and 1596__SBML_DOT$SBML_DOT__peg_._1449.

superpathway of pentose and pentitol degradation
- D-Arabinonate <-> H2O + 2-Dehydro-3-deoxy-D-xylonate in the cytosol. D-Arabinonate hydro-lyase (EC 4.2.1.5), encoded by 1596__SBML_DOT$SBML_DOT__peg_._1556 or 1596__SBML_DOT$SBML_DOT__peg_._435.

Valine, leucine and isoleucine biosynthesis
- H2O + NAD + L-Isoleucine -> NADH + NH3 + H+ + 3MOP in the cytosol. L-Isoleucine:NAD+ oxidoreductase(deaminating) (EC 1.4.1.9), no gene assigned.

L-leucine degradation I
- NAD + CoA + 4MOP -> NADH + CO2 + Isovaleryl-CoA in the cytosol. 4-methyl-2-oxopentanoate:NAD+ oxidoreductase (CoA-mehtylpropanoylating) (EC 1.2.1.25), no gene assigned.

Fatty acid biosynthesis
- CoA + CO2 + Acetoacetyl-ACP -> Acetyl-CoA + Malonyl-acyl-carrierprotein- in the cytosol. FabH (EC 2.3.1.180), no gene assigned.
- ocdca + ACP -> H2O + Octadecanoyl-ACP in the cytosol. fatty-acyl-ACP hydrolase (EC 3.1.2.14), no gene assigned.

enterobacterial common antigen biosynthesis
- UDP-N-acetylglucosamine + Undecaprenylphosphate -> UMP + Undecaprenyl diphospho N-acetyl-glucosamine in the cytosol. UDP-N-acetyl-D-glucosamine:undecaprenyl-phosphate N-acetyl-D-glucosamine phosphotransferase (EC 2.7.8.33), no gene assigned.

L-isoleucine degradation I
- NAD + CoA + 3MOP -> NADH + CO2 + 2-Methylbutyryl-CoA in the cytosol. (S)-3-methyl-2-oxopentanoate:NAD+ 2-oxidoreductase (CoA-methylbutanoylating) (EC 1.2.1.-, 1.2.1.25), no gene assigned.

superpathway of chorismate metabolism
- 1-4-Dihydroxy-2-naphthoate + Farnesylfarnesylgeraniol -> CO2 + PPi + 2-Demethylmenaquinol 8 in the cytosol. 1,4-dihydroxy-2-naphthoate octaprenyltransferase (EC 2.5.1.74), no gene assigned.
- S-Adenosyl-L-methionine + 2-Demethylmenaquinol 8 -> S-Adenosyl-homocysteine + H+ + Menaquinol 8 in the cytosol. S-adenosylmethione:2-demthylmenaquinole methyltransferase (menaquinone 8) (EC 2.1.1.163), no gene assigned.

glycine betaine biosynthesis IV (from glycine)
- S-Adenosyl-homocysteine + H+ + BET -> S-Adenosyl-L-methionine + Dimethylglycine in the cytosol. S-adenosyl-L-methionine:N,N-dimethylglycine N-methyltransferase (EC 2.1.1.-, 2.1.1.157, 2.1.1.161), no gene assigned.
- S-Adenosyl-homocysteine + H+ + Dimethylglycine -> S-Adenosyl-L-methionine + Sarcosine in the cytosol. S-adenosyl-L-methionine:sarcosine N-methyltransferase (EC 2.1.1.-, 2.1.1.156, 2.1.1.157), no gene assigned.